One subsystem of SRR9275498.asm1 (Gibbons-Lab/2021_microbiome_course_data), a genome-scale metabolic model of an organism or community that the file does not name: 44 reactions and 35 genes.
The model file names no subsystems; reactions are grouped by the subsystem or pathway that their identifiers have in BiGG, VMH, KEGG or MetaCyc, so a group may be only a fragment of its pathway.

1. Calcium / sodium antiporter (1:1)
   Calcium [cytosol] + Sodium [periplasm] <=> Calcium [periplasm] + Sodium [cytosol]
   Rhea 29255, 29256; MetaNetX MNXR96460

2. Copper (Cu+2) ABC transporter (periplasm), EC 3.6.3.4
   ATP [cytosol] + Copper [cytosol] + H2O [cytosol] => ADP [cytosol] + Copper [periplasm] + H+ [cytosol] + Phosphate [cytosol]
   Genes: k141_12_6 or k141_48_158
   Rhea 10376, 10377; MetaNetX MNXR96950

3. Iron (II) transport via ABC system (periplasm)
   ATP [cytosol] + Fe2+ [periplasm] + H2O [cytosol] => ADP [cytosol] + Fe2+ [cytosol] + H+ [cytosol] + Phosphate [cytosol]
   Genes: k141_31_39 or k141_77_22
   MetaNetX MNXR99504

4. Iron (II) transport in via proton symport (periplasm)
   Fe2+ [periplasm] + H+ [periplasm] => Fe2+ [cytosol] + H+ [cytosol]
   Genes: k141_68_2
   Rhea 29579, 29580; MetaNetX MNXR99501

5. Iron transport from ferric-dicitrate via ABC system (periplasm)
   ATP [cytosol] + Fe(III)dicitrate [periplasm] + H2O [cytosol] => ADP [cytosol] + 2 Citrate [cytosol] + Iron (Fe3+) [cytosol] + H+ [cytosol] + Phosphate [cytosol]
   Genes: k141_50_183 or k141_73_267
   MetaNetX MNXR99508

6. Iron (III) transport via ABC system (periplasm to cytoplasm), EC 3.6.3.30
   ATP [cytosol] + Iron (Fe3+) [periplasm] + H2O [cytosol] => ADP [cytosol] + Iron (Fe3+) [cytosol] + H+ [cytosol] + Phosphate [cytosol]
   Genes: k141_48_85
   Rhea 12332, 12333; MetaNetX MNXR99525

7. Fe-enterobactin transport via ABC system (periplasm), EC 3.6.3.34
   ATP [cytosol] + Fe-enterobactin [periplasm] + H2O [cytosol] => ADP [cytosol] + Fe-enterobactin [cytosol] + H+ [cytosol] + Phosphate [cytosol]
   MetaNetX MNXR99546

8. Fe-enterobactin reduction (Fe(III)-unloading)
   Flavin adenine dinucleotide reduced + 2 Fe-enterobactin => 2 Enterochelin + Flavin adenine dinucleotide oxidized + 2 Fe2+ + 2 H+  (cytosol)
   MetaNetX MNXR99543

9. Enterochelin transport (secretion periplasm)
   Enterochelin [periplasm] + H+ [periplasm] => Enterochelin [extracellular space] + H+ [cytosol]
   MetaNetX MNXR99548

10. Mercury (Hg+2) ABC transporter (periplasm)
   ATP [cytosol] + H2O [cytosol] + Mercury charged 2 [cytosol] => ADP [cytosol] + H+ [cytosol] + Mercury charged 2 [periplasm] + Phosphate [cytosol]
   Genes: k141_12_6
   MetaNetX MNXR100623

11. Potassium transport in via proton symport (periplasm)
   H+ [periplasm] + Potassium [periplasm] => H+ [cytosol] + Potassium [cytosol]
   Genes: k141_49_71
   Rhea 28490, 28491; MetaNetX MNXR100951

12. Magnesium (Mg+2) ABC transporter (ubtake, periplasm), EC 3.6.3.2
   ATP [cytosol] + H2O [cytosol] + Magnesium [periplasm] => ADP [cytosol] + H+ [cytosol] + Magnesium [cytosol] + Phosphate [cytosol]
   Genes: k141_0_45 or k141_45_40
   Rhea 10260, 10261; MetaNetX MNXR101505

13. Sodium proton antiporter (H:NA is 2) (periplasm)
   2 H+ [periplasm] + Sodium [cytosol] => 2 H+ [cytosol] + Sodium [periplasm]
   Genes: k141_31_23
   Rhea 29251, 29252; MetaNetX MNXR101915

14. Ammonia reversible transport (periplasm)
   Ammonium [periplasm] <=> Ammonium [cytosol]
   Genes: k141_71_104 (can also be spontaneous)
   Rhea 28747, 28748; MetaNetX MNXR101950

15. O2 transport via diffusion (periplasm)
   O2 [periplasm] <=> O2 [cytosol]
   Genes: none (spontaneous)
   MetaNetX MNXR102090

16. Phosphate reversible transport via symport (periplasm)
   H+ [periplasm] + Phosphate [periplasm] => H+ [cytosol] + Phosphate [cytosol]
   Genes: k141_31_65
   Rhea 29939, 29940; MetaNetX MNXR102872

17. Phosphate transport via ABC system (uptake, periplasm), EC 3.6.3.27
   ATP [cytosol] + H2O [cytosol] + Phosphate [periplasm] => ADP [cytosol] + H+ [cytosol] + 2 Phosphate [cytosol]
   Genes: (k141_48_57 and k141_48_59) or (k141_48_57 and k141_48_58 and k141_48_59) or (k141_48_57 and k141_48_58 and k141_48_59 and k141_48_60)
   Rhea 24440, 24441; MetaNetX MNXR102870

18. Salmochelin S4 Fe III transport via ABC system periplasm
   ATP [cytosol] + H2O [cytosol] + Salmochelin-S4-Fe-III [periplasm] => ADP [cytosol] + H+ [cytosol] + Phosphate [cytosol] + Salmochelin-S4-Fe-III [cytosol]
   MetaNetX MNXR104256

19. Salmochelin S4 Fe III reduction Fe III unloading
   Flavin adenine dinucleotide reduced + 2 Salmochelin-S4-Fe-III => Flavin adenine dinucleotide oxidized + 2 Fe2+ + 4 H+ + 2 Salmochelin-S4  (cytosol)
   MetaNetX MNXR104253

20. Salmochelin S4 transport secretion periplasm
   H+ [periplasm] + Salmochelin-S4 [periplasm] => H+ [cytosol] + Salmochelin-S4 [extracellular space]
   MetaNetX MNXR104261

21. Selenite transport via diffusion, cytosol
   Selenite [extracellular space] <=> Selenite [cytosol]
   Rhea 34891, 34892; MetaNetX MNXR104325

22. Selenatenate transport via ABC system (periplasm)
   ATP [cytosol] + H2O [cytosol] + Selenate [periplasm] => ADP [cytosol] + H+ [cytosol] + Phosphate [cytosol] + Selenate [cytosol]
   Genes: k141_48_85 or k141_77_160 or k141_77_22

23. SELt
   Selenate [extracellular space] <=> Selenate [cytosol]

24. Selenate transport via proton symport (periplasm)
   2 H+ [periplasm] + Selenate [periplasm] => 2 H+ [cytosol] + Selenate [cytosol]
   Genes: k141_77_160
   MetaNetX MNXR104328

25. Selenite ABC transporter (periplasm)
   ATP [cytosol] + H2O [cytosol] + Selenite [periplasm] => ADP [cytosol] + H+ [cytosol] + Phosphate [cytosol] + Selenite [cytosol]
   Genes: k141_77_160

26. Selenite transport via proton symport (periplasm)
   H+ [periplasm] + Selenite [periplasm] => H+ [cytosol] + Selenite [cytosol]
   Genes: k141_77_160
   MetaNetX MNXR104445

27. Sulfate transport via ABC system (periplasm), EC 3.6.3.25
   ATP [cytosol] + H2O [cytosol] + Sulfate [periplasm] => ADP [cytosol] + H+ [cytosol] + Phosphate [cytosol] + Sulfate [cytosol]
   Genes: k141_48_85 or k141_71_115 or k141_77_160
   Rhea 10192, 10193; MetaNetX MNXR104655

28. Thiosulfate transport via ABC system (periplasm), EC 3.6.3.25
   ATP [cytosol] + H2O [cytosol] + Thiosulfate [periplasm] => ADP [cytosol] + H+ [cytosol] + Phosphate [cytosol] + Thiosulfate [cytosol]
   Genes: k141_48_85 or k141_77_160
   Rhea 29871, 29872; MetaNetX MNXR104964

29. Cadmium (Cd+2) ABC transporter (periplasm), EC 3.6.3.3, 3.6.3.46
   ATP [cytosol] + Cadmium [cytosol] + H2O [cytosol] => ADP [cytosol] + Cadmium [periplasm] + H+ [cytosol] + Phosphate [cytosol]
   Genes: k141_12_6 or k141_48_158
   Rhea 12132, 12133; MetaNetX MNXR96495

30. Cadmium (+2) transport in via permease (no H+)
   Cadmium [periplasm] => Cadmium [cytosol]
   Rhea 28707, 28708; MetaNetX MNXR96499

31. Cadmium (Cd+2) transport out via proton antiport (periplasm)
   Cadmium [cytosol] + H+ [periplasm] => Cadmium [periplasm] + H+ [cytosol]
   Genes: k141_0_124
   Rhea 28739, 28740; MetaNetX MNXR96497

32. Chloride transport out via proton antiport (2:1) (periplasm)
   2 Chloride [cytosol] + H+ [periplasm] => 2 Chloride [periplasm] + H+ [cytosol]
   Genes: k141_31_18 or k141_71_7
   Rhea 29567, 29568; MetaNetX MNXR96796

33. Chloride ion transport in via diffusion (periplasm)
   Chloride [periplasm] => Chloride [cytosol]
   Genes: k141_71_7

34. Cobalt (Co+2) ABC transporter (periplasm)
   ATP [cytosol] + Co2+ [cytosol] + H2O [cytosol] => ADP [cytosol] + Co2+ [periplasm] + H+ [cytosol] + Phosphate [cytosol]
   Genes: k141_12_6 or (k141_48_43 and k141_73_87)
   Rhea 32779, 32780; MetaNetX MNXR96819

35. Cobalt II transport via ABC system periplasm I
   ATP [cytosol] + Co2+ [periplasm] + H2O [cytosol] => ADP [cytosol] + Co2+ [cytosol] + H+ [cytosol] + Phosphate [cytosol]
   Genes: k141_73_87 or k141_77_96 or (k141_48_43 and k141_73_87)
   Rhea 32779, 32780; MetaNetX MNXR96862

36. Cobalt (Co+2) transport out via proton antiport (periplasm)
   Co2+ [cytosol] + H+ [periplasm] => Co2+ [periplasm] + H+ [cytosol]
   Genes: k141_0_124
   MetaNetX MNXR96820

37. Manganese (Mn+2) transport out via proton antiport (periplasm)
   H+ [periplasm] + Manganese [cytosol] => H+ [cytosol] + Manganese [periplasm]
   Genes: k141_0_124
   MetaNetX MNXR101669

38. Manganese Mn2 transport via ABC system periplasm, EC 3.6.3.35
   ATP [cytosol] + H2O [cytosol] + Manganese [periplasm] => ADP [cytosol] + H+ [cytosol] + Manganese [cytosol] + Phosphate [cytosol]
   Genes: k141_77_22 or k141_77_64 or (k141_31_70 and k141_77_23)
   Rhea 17365, 17366; MetaNetX MNXR101680

39. Nickle (Ni+2) ABC transporter (periplasm), EC 3.6.3.24
   ATP [cytosol] + H2O [cytosol] + Nickel [cytosol] => ADP [cytosol] + H+ [cytosol] + Nickel [periplasm] + Phosphate [cytosol]
   Genes: k141_12_6 or k141_77_184
   Rhea 15557, 15558; MetaNetX MNXR101955

40. Nickel transport via ABC system (uptake, periplasm), EC 3.6.3.24
   ATP [cytosol] + H2O [cytosol] + Nickel [periplasm] => ADP [cytosol] + H+ [cytosol] + Nickel [cytosol] + Phosphate [cytosol]
   Genes: k141_0_45 or k141_0_54 or k141_73_87 or (k141_0_52 and k141_0_53) or (k141_48_43 and k141_73_87) or (k141_0_52 and k141_0_53 and k141_50_16) or (k141_0_52 and k141_0_53 and k141_77_184) or (k141_0_52 and k141_50_16 and k141_77_186)
   Rhea 15557, 15558; MetaNetX MNXR101959

41. Nickle (Ni+2) transport out via proton antiport (periplasm)
   H+ [periplasm] + Nickel [cytosol] => H+ [cytosol] + Nickel [periplasm]
   Genes: k141_0_124
   MetaNetX MNXR101956

42. Zinc (Zn+2) ABC transporter, efflux (periplasm), EC 3.6.3.5
   ATP [cytosol] + H2O [cytosol] + Zinc [cytosol] => ADP [cytosol] + H+ [cytosol] + Phosphate [cytosol] + Zinc [periplasm]
   Genes: k141_12_6 or k141_48_158
   Rhea 20621, 20622; MetaNetX MNXR105277

43. Zinc (Zn+2) transport via ABC system (periplasm), EC 3.6.3.5
   ATP [cytosol] + H2O [cytosol] + Zinc [periplasm] => ADP [cytosol] + H+ [cytosol] + Phosphate [cytosol] + Zinc [cytosol]
   Genes: k141_48_43 or k141_50_183 or k141_73_267 or k141_77_22 or (k141_31_70 and k141_77_23)
   Rhea 29795, 29796; MetaNetX MNXR105281

44. Zinc (Zn+2) transport out via proton antiport (periplasm)
   H+ [periplasm] + Zinc [cytosol] => H+ [cytosol] + Zinc [periplasm]
   Genes: k141_0_124
   Rhea 28839, 28840; MetaNetX MNXR105278

Subsystem: Inorganic Ion Transport and Metabolism